# Cardiolipin Biosynthesis CL(16:0/18:0/16:0/18:2(9Z,12Z)) (SMP0077302, PW078318)

Organism: Bos taurus
Category: Metabolic

## Summary
Cardiolipin (CL) is an important component of the inner mitochondrial membrane where it constitutes about 20% of the total lipid composition. It is essential for the optimal function of numerous enzymes that are involved in mitochondrial energy metabolism. (Wikipedia) Cardiolipin biosynthesis occurs mainly in the mitochondria, but there also exists an alternative synthesis route for CDP-diacylglycerol that takes place in the endoplasmic reticulum. This second route may supplement this pathway. All membrane-localized enzymes are coloured dark green in the image. First, dihydroxyacetone phosphate (or glycerone phosphate) from glycolysis is used by the cytosolic enzyme glycerol-3-phosphate dehydrogenase [NAD(+)] to synthesize sn-glycerol 3-phosphate. Second, the mitochondrial outer membrane enzyme glycerol-3-phosphate acyltransferase esterifies an acyl-group to the sn-1 position of sn-glycerol 3-phosphate to form 1-acyl-sn-glycerol 3-phosphate (lysophosphatidic acid or LPA). Third, the enzyme 1-acyl-sn-glycerol-3-phosphate acyltransferase converts LPA into phosphatidic acid (PA or 1,2-diacyl-sn-glycerol 3-phosphate) by esterifying an acyl-group to the sn-2 position of the glycerol backbone. PA is then transferred to the inner mitochondrial membrane to continue cardiolipin synthesis. Fourth, magnesium-dependent phosphatidate cytidylyltransferase catalyzes the conversion of PA into CDP-diacylglycerol. Fifth, CDP-diacylglycerol--glycerol-3-phosphate 3-phosphatidyltransferase synthesizes phosphatidylglycerophosphate (PGP). Sixth, phosphatidylglycerophosphatase and protein-tyrosine phosphatase dephosphorylates PGP to form phosphatidylglycerol (PG). Last, cardiolipin synthase catalyzes the synthesis of cardiolipin by transferring a phosphatidyl group from a second CDP-diacylglycerol to PG. It requires a divalent metal cation cofactor.

## Reactions
1. NADH + Dihydroxyacetone phosphate + Hydrogen Ion => NAD + Glycerol 3-phosphate; catalysed by Glycerol-3-phosphate dehydrogenase [NAD(+)], cytoplasmic (GPD1)
2. Palmityl-CoA + Glycerol 3-phosphate => Coenzyme A + LPA(16:0/0:0); catalysed by Dihydroxyacetone phosphate acyltransferase (GNPAT)
3. Stearoyl-CoA + LPA(16:0/0:0) => Coenzyme A + PA(16:0/18:0); catalysed by 1-acyl-sn-glycerol-3-phosphate acyltransferase delta (AGPAT4)
4. Transport: PA(16:0/18:0) [Mitochondrial Outer Membrane] => PA(16:0/18:0) [Mitochondrial Inner Membrane]
5. Cytidine triphosphate + PA(16:0/18:0) => CDP-DG(16:0/18:0) + Pyrophosphate; catalysed by Phosphatidate cytidylyltransferase 2 (CDS2); EC 2.7.7.41
6. CDP-DG(16:0/18:0) + Glycerol 3-phosphate => Cytidine monophosphate + PGP(16:0/18:0); catalysed by CDP-diacylglycerol--glycerol-3-phosphate 3-phosphatidyltransferase, mitochondrial (PGS1); EC 2.7.8.5
7. Water + PGP(16:0/18:0) => PG(16:0/18:0) + Phosphate; catalysed by Protein tyrosine phosphatase, mitochondrial 1 (PTPMT1)
8. CDP-DG(16:0/18:2(9Z,12Z)) + PG(16:0/18:0) => Cytidine monophosphate + CL(16:0/18:0/16:0/18:2(9Z,12Z)); catalysed by CRLS1 protein (CRLS1)

## Linked pathways
Glycolysis via Dihydroxyacetone phosphate

## Proteins
Glycerol-3-phosphate dehydrogenase [NAD(+)], cytoplasmic (GPD1, Q5EA88); Phosphatidate cytidylyltransferase 2 (CDS2, A0JNC1); Dihydroxyacetone phosphate acyltransferase (GNPAT, A4IF87); CDP-diacylglycerol--glycerol-3-phosphate 3-phosphatidyltransferase, mitochondrial (PGS1, Q2KJ28); CRLS1 protein (CRLS1, A5PJS7); Protein tyrosine phosphatase, mitochondrial 1 (PTPMT1, Q2NKZ7); 1-acyl-sn-glycerol-3-phosphate acyltransferase delta (AGPAT4, Q5E9R2)

## Metabolites
CDP-DG(16:0/18:0); CDP-DG(16:0/18:2(9Z,12Z)); CL(16:0/18:0/16:0/18:2(9Z,12Z)); Coenzyme A; Cytidine monophosphate; Cytidine triphosphate; Dihydroxyacetone phosphate; Glycerol 3-phosphate; Hydrogen Ion; LPA(16:0/0:0); NAD; NADH; PA(16:0/18:0); PG(16:0/18:0); PGP(16:0/18:0); Palmityl-CoA; Phosphate; Pyrophosphate; Stearoyl-CoA; Water